AGORA2 Blautia nov ERR2221170: Valine, leucine, and isoleucine metabolism
Organism: Blautia nov ERR2221170
24 reactions and 18 genes.

1. (R)-2,3-Dihydroxy-3-methylpentanoate:NADP+ oxidoreductase (23DHMPO), EC 1.1.1.86
   (R)-2,3-Dihydroxy-3-methylpentanoate + NADP+ <=> (R)-3-Hydroxy-3-methyl-2-oxopentanoate + H+ + NADPH  (cytosol)
   Genes: ERR2221170.contigs.RAST.CDS.3007

2. (S)-2-Aceto-2-hydroxybutanoate isomerase (2AHBUTI), EC 1.1.1.86, 5.4.99.3
   (S)-2-Aceto-2-hydroxybutanoate <=> (R)-3-Hydroxy-3-methyl-2-oxopentanoate  (cytosol)
   Genes: ERR2221170.contigs.RAST.CDS.3007

3. acyl-CoA dehydrogenase (Isobutiryl-CoA) (ACOADH2), EC 1.3.8.1
   2 isobutyryl-CoA(4-) + O2 => 2 2-Methylprop-2-enoyl-CoA + 2 H2O  (cytosol)
   Genes: ERR2221170.contigs.RAST.CDS.532 or ERR2221170.contigs.RAST.CDS.433

4. dihydroxy-acid dehydratase (2,3-dihydroxy-3-methylbutanoate) (DHAD1), EC 4.2.1.9
   (R)-2,3-Dihydroxy-3-methylbutanoate => 3-methyl-2-oxobutanoate + H2O  (cytosol)
   Genes: ERR2221170.contigs.RAST.CDS.3855 or ERR2221170.contigs.RAST.CDS.2739 or ERR2221170.contigs.RAST.CDS.1621 or ERR2221170.contigs.RAST.CDS.234

5. 3-methyl-2-oxobutanoate synthase (3MOBS), EC 2.3.3.13, 4.1.3.12
   3-Carboxy-3-hydroxy-4-methylpentanoate + CoA + H+ <=> 3-methyl-2-oxobutanoate + Acetyl-CoA + H2O  (cytosol)
   Genes: ERR2221170.contigs.RAST.CDS.3019

6. Valine Transaminase (VALTA), EC 2.6.1.42, 2.6.1.6
   2-Oxoglutarate + L-valine <=> 3-methyl-2-oxobutanoate + L-glutamate  (cytosol)
   Genes: ERR2221170.contigs.RAST.CDS.2300

7. Isoleucine Transaminase (ILETA), EC 2.6.1.42
   2-Oxoglutarate + L-isoleucine <=> 3-methyl-2-oxopentanoate + L-glutamate  (cytosol)
   Genes: ERR2221170.contigs.RAST.CDS.2300

8. 2-oxoisovalerate dehydrogenase (acylating; 3-methyl-2-oxopentanoate) (OIVD3), EC 1.2.1.25
   3-methyl-2-oxopentanoate + CoA + NAD+ => 2-methylbutanoyl-CoA(4-) + CO2 + NADH  (cytosol)

9. (S)-2-methylbutanoyl-CoA:oxygen 2,3-oxidoreductase (ACOAD20), EC 1.3.8.1
   2 2-methylbutanoyl-CoA(4-) + O2 => 2 2-methylcrotonoyl-CoA(4-) + 2 H2O  (cytosol)
   Genes: ERR2221170.contigs.RAST.CDS.532 or ERR2221170.contigs.RAST.CDS.433

10. Leucine Transaminase (LEUTA), EC 2.6.1.42, 2.6.1.6, 2.6.1.67
   2-Oxoglutarate + L-leucine <=> 4-methyl-2-oxopentanoate + L-glutamate  (cytosol)
   Genes: ERR2221170.contigs.RAST.CDS.2300

11. 2-oxoisovalerate dehydrogenase (acylating; 4-methyl-2-oxopentaoate) (OIVD1r), EC 1.2.1.25
   4-methyl-2-oxopentanoate + CoA + NAD+ <=> CO2 + Isovaleryl-CoA + NADH  (cytosol)

12. Dihydroxy-acid dehydratase (2,3-dihydroxy-3-methylpentanoate) (DHAD2), EC 4.2.1.9
   (R)-2,3-Dihydroxy-3-methylpentanoate => 3-methyl-2-oxopentanoate + H2O  (cytosol)
   Genes: ERR2221170.contigs.RAST.CDS.1621 or ERR2221170.contigs.RAST.CDS.234 or ERR2221170.contigs.RAST.CDS.2739 or ERR2221170.contigs.RAST.CDS.3855

13. 3-isopropylmalate dehydrogenase (EC 1.1.1.85) (IPMDr)
   3-Carboxy-2-hydroxy-4-methylpentanoate + NAD+ <=> 3-Carboxy-4-methyl-2-oxopentanoate + H+ + NADH  (cytosol)
   Genes: ERR2221170.contigs.RAST.CDS.1620

14. 3-isopropylmalate dehydratase (IPPMIa), EC 4.2.1.33
   3-Carboxy-2-hydroxy-4-methylpentanoate <=> 2-Isopropylmaleate + H2O  (cytosol)
   Genes: ERR2221170.contigs.RAST.CDS.3010 or ERR2221170.contigs.RAST.CDS.3009 or (ERR2221170.contigs.RAST.CDS.3009 and ERR2221170.contigs.RAST.CDS.3010)

15. 2-isopropylmalate hydratase (IPPMIb), EC 4.2.1.33
   2-Isopropylmaleate + H2O <=> 3-Carboxy-3-hydroxy-4-methylpentanoate  (cytosol)
   Genes: ERR2221170.contigs.RAST.CDS.3010 or ERR2221170.contigs.RAST.CDS.3009 or (ERR2221170.contigs.RAST.CDS.3009 and ERR2221170.contigs.RAST.CDS.3010)

16. ketol-acid reductoisomerase (2,3-dihydroxy-3-methylbutanoate) (KARA1), EC 1.1.1.86
   (R)-2,3-Dihydroxy-3-methylbutanoate + NADP+ <=> (S)-2-Acetolactate + H+ + NADPH  (cytosol)
   Genes: ERR2221170.contigs.RAST.CDS.3007

17. 2-Acetolactate pyruvate-lyase (carboxylating) (ACLS_b), EC 2.2.1.6
   (S)-2-Acetolactate + Thiamine diphosphate <=> Hydroxy ethyl Thiamin diphosphate + Pyruvate  (cytosol)
   Genes: ERR2221170.contigs.RAST.CDS.3006 and ERR2221170.contigs.RAST.CDS.1623

18. (S)-2-Aceto-2-hydroxybutanoate pyruvate-lyase (carboxylating) (ACHBPL), EC 2.2.1.6
   2-Oxobutanoate + Hydroxy ethyl Thiamin diphosphate <=> (S)-2-Aceto-2-hydroxybutanoate + Thiamine diphosphate  (cytosol)
   Genes: ERR2221170.contigs.RAST.CDS.3006 and ERR2221170.contigs.RAST.CDS.1623

19. pyruvatethiamin diphosphate acetaldehydetransferase (ACLS_a), EC 2.2.1.6
   H+ + Pyruvate + Thiamine diphosphate => CO2 + Hydroxy ethyl Thiamin diphosphate  (cytosol)
   Genes: ERR2221170.contigs.RAST.CDS.3006 and ERR2221170.contigs.RAST.CDS.1623

20. (S)-2-Acetolactate isomerase (ALACI), EC 5.4.99.3, 1.1.1.86
   (S)-2-Acetolactate <=> 2-Oxo-3-hydroxyisovalerate  (cytosol)
   Genes: ERR2221170.contigs.RAST.CDS.3007

21. ketol-acid reductoisomerase (2,3-dihydroxy-3-methylbutanoate) (KARA3), EC 1.1.1.86
   (R)-2,3-Dihydroxy-3-methylbutanoate + NADP+ <=> 2-Oxo-3-hydroxyisovalerate + H+ + NADPH  (cytosol)
   Genes: ERR2221170.contigs.RAST.CDS.3007

22. 2-Methylacetyl-CoA thiolase (MACCOAT), EC 2.3.1.16
   2-methylacetoacetyl-CoA(4-) + CoA => Acetyl-CoA + Propanoyl-CoA  (cytosol)
   Genes: ERR2221170.contigs.RAST.CDS.984

23. methylmalonate-semialdehyde dehydrogenase (propanol) (MMSAD2), EC 1.2.1.27
   CoA + NAD+ + Propanal => H+ + NADH + Propanoyl-CoA  (cytosol)
   Genes: ERR2221170.contigs.RAST.CDS.2431

24. 3-oxoacid CoA-transferase (Succinyl-CoA: acetoacetate) (OCOAT1r), EC 2.8.3.5
   Acetoacetate + Succinyl-CoA <=> Acetoacetyl-CoA + Succinate  (cytosol)
   Genes: ERR2221170.contigs.RAST.CDS.51 or (unknown gene and ERR2221170.contigs.RAST.CDS.50)

Genes: ERR2221170.contigs.RAST.CDS.3007, ERR2221170.contigs.RAST.CDS.3019, ERR2221170.contigs.RAST.CDS.3006, ERR2221170.contigs.RAST.CDS.1623, ERR2221170.contigs.RAST.CDS.532, ERR2221170.contigs.RAST.CDS.433, ERR2221170.contigs.RAST.CDS.3855, ERR2221170.contigs.RAST.CDS.2739, ERR2221170.contigs.RAST.CDS.1621, ERR2221170.contigs.RAST.CDS.234, ERR2221170.contigs.RAST.CDS.2300, ERR2221170.contigs.RAST.CDS.1620, ERR2221170.contigs.RAST.CDS.3010, ERR2221170.contigs.RAST.CDS.3009, ERR2221170.contigs.RAST.CDS.984, ERR2221170.contigs.RAST.CDS.2431, ERR2221170.contigs.RAST.CDS.51, ERR2221170.contigs.RAST.CDS.50